UMP biosynthesis I in Bilophila wadsworthia ATCC 49260
Subsystem of Generated by homology with MetaCyc database (JunGeng/Microbiota-D3), a genome-scale metabolic model of Bilophila wadsworthia ATCC 49260. It holds 4 reactions and 5 genes.

1. dihydroorotase;dihydrooratase (DIHYDROOROT-RXN), EC 3.5.2.3
   (S)-dihydroorotate + H2O <-> N-carbamoyl-L-aspartate + H+  (system)
   Genes: WP_029436486.1

2. aspartate carbamoyltransferase;aspartate transcarbamylase (ASPCARBTRANS-RXN), EC 2.1.3.2
   carbamoyl phosphate + L-aspartate <-> N-carbamoyl-L-aspartate + H+ + phosphate  (system)
   Genes: WP_029436485.1

3. carbamoyl phosphate synthase;carbamoyl-phosphate synthetase;carbamoyl phosphate synthetase;glutamine-dependent carbamoyl-phosphate synthase;carbamoyl-phosphate synthase (glutamine-hydrolysing) (CARBPSYN-RXN), EC 6.3.5.5
   2 ATP + L-glutamine + hydrogencarbonate + H2O -> 2 ADP + carbamoyl phosphate + L-glutamate + 2 H+ + phosphate  (system)
   Genes: WP_029435868.1 or WP_029436481.1

4. orotidine-5'-phosphate decarboxylase;orotidine 5'-phosphate decarboxylase (OROTPDECARB-RXN), EC 4.1.1.23
   orotidine 5'-phosphate + H+ -> CO2 + UMP  (system)
   Genes: WP_029436602.1